S-adenosyl-L-methionine cycle II in Phycisphaera mikurensis
Subsystem of Phycisphaera-mikurensis (paromita98/RECONSTRUCTION-OF-GENOME-SCALE-METABOLIC-MODEL), a genome-scale metabolic model of Phycisphaera mikurensis. It holds 4 reactions and 2 genes.

1. 5-Methyltetrahydropteroyltri-L-glutamate:L-homocysteine S-methyltransferase, EC 2.1.1.14
   Homocysteine + 5-Methyltetrahydropteroyltri-L-glutamate => L-Methionine + Tetrahydropteroyltri-L-glutamate  (cytosol)

2. ATP:L-methionine S-adenosyltransferase, EC 2.5.1.6, 2.4.2.13
   H2O + ATP + L-Methionine => H+ + Phosphate + PPi + S-Adenosyl-L-methionine  (cytosol)
   Genes: NC_017080_1_2919184_2920431

3. 5-methyltetrahydropteroyltri-L-glutamate:L-selenohomocysteine Se-methyltransferase, EC 2.1.1.13
   5-Methyltetrahydropteroyltri-L-glutamate + Selenohomocysteine <=> Tetrahydropteroyltri-L-glutamate + Selenomethionine  (cytosol)
   Genes: NC_017080_1_1707839_1704177

4. ATP:L-selenomethione S-adenosyltransferase, EC 2.5.1.6, 2.4.2.13
   H2O + ATP + Selenomethionine => H+ + Phosphate + PPi + Se-Adenosylselenomethionine  (cytosol)
   Genes: NC_017080_1_2919184_2920431

Genes: NC_017080_1_2919184_2920431, NC_017080_1_1707839_1704177